m9-EX_glyc_e:5.0-deletion_Ar2Context_Model (extrevaro/e-merlin): Glyoxylate Metabolism
Organism: Escherichia coli str. K-12 substr. MG1655
4 reactions and 4 genes.
The model file names no subsystems; reactions are grouped by the subsystem or pathway that their identifiers have in BiGG, VMH, KEGG or MetaCyc, so a group may be only a fragment of its pathway.

- 2 Glyoxylate + H+ -> 2-Hydroxy-3-oxopropanoate + CO2 in the cytosol. Glyoxalate carboligase (EC 4.1.1.47), encoded by gcl [b0507].
- ATP C10H12N5O13P3 + (R)-Glycerate -> 3-Phospho-D-glycerate + ADP C10H12N5O10P2 + H+ in the cytosol. Glycerate kinase (EC 2.7.1.31), encoded by glxK [b0514].
- Glyoxylate + H+ + NADH -> Glycolate C2H3O3 + NAD+ in the cytosol. Glycolate dehydrogenase (NAD) (EC 1.1.1.26, 1.1.1.29, 1.1.1.79), encoded by ghrA [b1033] or ghrB [b3553].
- Glyoxylate + H+ + NADPH -> Glycolate C2H3O3 + NADP+ in the cytosol. Glycolate dehydrogenase (NADP) (EC 1.1.1.79), encoded by ghrA [b1033] or ghrB [b3553].